C_symbiosum (DriesClose/Validation-PaRMMoSaHN): thiazole component of thiamine diphosphate biosynthesis II
Organism: an organism or community that the file does not name
3 reactions and 3 genes.

reaction | equation | compartment | EC | gene rule | PMID
rxn03909_c0: 1-Deoxy-D-xylulose-5-phosphate pyruvate-lyase (carboxylating) | H+ + Pyruvate + Glyceraldehyde3-phosphate -> CO2 + 1-deoxy-D-xylulose5-phosphate | cytosol | 2.2.1.7, 4.1.3.37 | NOEMGP_07470 | -
rxn25837_c0: RXN-9787 | L-Cysteine + a [ThiI sulfur-carrier protein]-L-cysteine -> L-Alanine + a ThiI persulfide | cytosol | 2.8.1.7 | NOEMGP_18350 or NOEMGP_21755 | -
rxn25838_c0: RXN-9788 | 2 Reducedferredoxin + a ThiI persulfide + Adenylated-ThiS-Proteins -> AMP + 2 Oxidizedferredoxin + a [ThiI sulfur-carrier protein]-L-cysteine + C-terminal Gly-NH-CH(2)-C(O)SH residue | cytosol | 2.8.1.7 | NOEMGP_18350 or NOEMGP_21755 | -